Transport, ER in Yarrowia lipolytica CLIB122
Subsystem of iYali4_corr (SysBioChalmers/Yarrowia_Multifactor), a genome-scale metabolic model of Yarrowia lipolytica CLIB122. It holds 20 reactions.

- 1D-myo-inositol 1-phosphate[er] <-> 1D-myo-inositol 1-phosphate[cy]. 1D-myo-inositol 1-phosphate transport, no gene assigned.
- ADP[cy] <-> ADP[er]. ADP transport, no gene assigned.
- ATP[cy] <-> ATP[er]. ATP transport, no gene assigned.
- carbon dioxide[cy] <-> carbon dioxide[er]. CO2 transport, no gene assigned.
- coenzyme A[cy] <-> coenzyme A[er]. coenzyme A transport, no gene assigned.
- dolichyl phosphate_C20H37O4P(C5H8)n[cy] <-> dolichyl phosphate_C20H37O4P(C5H8)n[er]. dolichol phosphate transport, no gene assigned.
- ergosta-5,7,22,24(28)-tetraen-3beta-ol[cy] <-> ergosta-5,7,22,24(28)-tetraen-3beta-ol[er]. ergosta-5,6,22,24,(28)-tetraen-3beta-ol transport, no gene assigned.
- ergosterol[er] <-> ergosterol[cy]. ergosterol transport, no gene assigned.
- H+_p+1[cy] <-> H+_p+1[er]. H+ diffusion, no gene assigned.
- hexacosanoyl-CoA[cy] <-> hexacosanoyl-CoA[er]. hexacosanoyl-CoA transport, no gene assigned.
- L-serine[cy] <-> L-serine[er]. L-serine transport, no gene assigned.
- mannan[cy] <-> mannan[er]. mannan transport, no gene assigned.
- NADP(+)[cy] <-> NADP(+)[er]. NADP(+) transport, no gene assigned.
- NADPH[cy] <-> NADPH[er]. NADPH transport, no gene assigned.
- oxygen[cy] <-> oxygen[er]. O2 transport, no gene assigned.
- palmitoyl-CoA[cy] <-> palmitoyl-CoA[er]. palmitoyl-CoA transport, no gene assigned.
- squalene[cy] <-> squalene[er]. squalene transport, no gene assigned.
- (S)-2,3-epoxysqualene[er] <-> (S)-2,3-epoxysqualene[cy]. squalene-2,3-epoxide transport, no gene assigned.
- tetracosanoyl-CoA[cy] <-> tetracosanoyl-CoA[er]. tetracosanoyl-CoA transport, no gene assigned.
- H2O[cy] <-> H2O[er]. water diffusion, no gene assigned.